One subsystem of Path2Models BMID000000142118, a genome-scale metabolic model of Sinorhizobium meliloti GR4: 15 reactions and 20 genes.
The model assigns no subsystems; reactions are grouped by the KEGG pathway of their KEGG reaction, so a group may be only a fragment of its pathway. Arrows are two-way because the pipeline did not curate directions.

reaction | equation | compartment | EC | gene rule | PMID
D-Ribulose-5-phosphate 3-epimerase | D-xylulose 5-phosphate(2-) <-> D-ribulose 5-phosphate(2-) | intracellular | 5.1.3.1 | C770_GR4Chr1807 or C770_RS32720 [C770_GR4pD1400] | -
ATP:3-dehydro-L-gulonate 6-phosphotransferase | H(+) + 3-dehydro-L-gulonate 6-phosphate + ADP <-> ATP + 3-dehydro-L-gulonate | intracellular | 2.7.1.53 | C770_RS31305 [C770_GR4pD1120] | -
L-Arabinose aldose-ketose-isomerase | L-arabinopyranose <-> L-Ribulose | intracellular | 5.3.1.4 | C770_RS27550 [C770_GR4pD0366] | -
ATP:D-xylulose 5-phosphotransferase | H(+) + D-xylulose 5-phosphate(2-) + ADP <-> ATP + D-Xylulose | intracellular | 2.7.1.17 | C770_GR4Chr2662 or C770_GR4Chr2663 or C770_GR4Chr2670 or C770_GR4Chr3023 | -
D-xylose aldose-ketose-isomerase | D-xylose <-> D-Xylulose | intracellular | 5.3.1.5 | C770_GR4Chr3022 or C770_RS17145 [C770_GR4pA034] | -
ATP:L-xylulose 5-phosphotransferase | H(+) + L-xylulose 5-phosphate(2-) + ADP <-> ATP + L-Xylulose | intracellular | 2.7.1.53 | C770_RS31305 [C770_GR4pD1120] | -
UTP:alpha-D-glucose-1-phosphate uridylyltransferase | H(+) + diphosphate(3-) + UDP-D-glucose(2-) <-> H(+) + UTP (3-) + alpha-D-glucose 1-phosphate(2-) | intracellular | 2.7.7.9 | C770_GR4Chr2934 or C770_RS28215 [C770_GR4pD0502] | -
D-glucuronate aldose-ketose-isomerase | D-glucopyranuronate <-> D-fructuronate | intracellular | 5.3.1.12 | C770_RS28980 [C770_GR4pD0651] | -
D-Mannonate:NAD+ 5-oxidoreductase | H(+) + NADH(2-) + D-fructuronate <-> D-mannonate + NAD(+) | intracellular | 1.1.1.57 | C770_RS26625 [C770_GR4pD0175] | -
D-mannonate hydro-lyase | H2O + 2-dehydro-3-deoxy-D-gluconate <-> D-mannonate | intracellular | 4.2.1.8 | C770_RS31555 [C770_GR4pD1169] | -
UDP-glucose:NAD+ 6-oxidoreductase | H2O + UDP-D-glucose(2-) + 2 NAD(+) <-> 3 H(+) + 2 NADH(2-) + UDP-alpha-D-glucuronate(3-) | intracellular | 1.1.1.22 | C770_GR4Chr1090 | -
2-Dehydro-3-deoxy-D-gluconate:NAD+ 5-oxidoreductase | H(+) + NADH(2-) + 3-deoxy-D-glycero-hexo-2,5-diulosonate <-> 2-dehydro-3-deoxy-D-gluconate + NAD(+) | intracellular | 1.1.1.125, 1.1.1.127 | C770_RS29010 [C770_GR4pD0657] | -
D-altronate hydro-lyase (2-dehydro-3-deoxy-D-gluconate-forming) | H2O + 2-dehydro-3-deoxy-D-gluconate <-> D-altronate | intracellular | 4.2.1.7 | C770_GR4Chr0018 | -
D-Galacturonate aldose-ketose-isomerase | D-Tagaturonate <-> alpha-D-galacturonate | intracellular | 5.3.1.12 | C770_RS28980 [C770_GR4pD0651] | -
5-Dehydro-4-deoxy-D-glucuronate ketol-isomerase | 5-dehydro-4-deoxy-D-glucuronate <-> 3-deoxy-D-glycero-hexo-2,5-diulosonate | intracellular | 5.3.1.17 | C770_RS25065 [C770_GR4pC1318] or C770_RS29005 [C770_GR4pD0656] | -

Genes: C770_GR4Chr1807, C770_RS32720, C770_RS31305, C770_RS27550, C770_GR4Chr2662, C770_GR4Chr2663, C770_GR4Chr2670, C770_GR4Chr3023, C770_GR4Chr3022, C770_RS17145, C770_GR4Chr2934, C770_RS28215, C770_GR4Chr1090, C770_RS28980, C770_RS26625, C770_RS31555, C770_GR4Chr0018, C770_RS25065, C770_RS29005, C770_RS29010

Subsystem: Pentose and glucuronate interconversions